Pterin biosynthesis in Shewanella frigidimarina NCIMB 400
Subsystem of Shewanella frigidimarina NCIMB 400 SEED model (ModelSEED/ProjectNotebooks), a genome-scale metabolic model of Shewanella frigidimarina NCIMB 400. It holds 8 reactions and 5 genes.

- H2O + GTP -> Formamidopyrimidine nucleoside triphosphate in the cytosol. GTP 7,8-8,9-dihydrolase (EC 3.5.4.16), encoded by (peg.3033) or (peg.3652).
- H2O + Formamidopyrimidine nucleoside triphosphate <-> Formate + H+ + 2,5-Diaminopyrimidine nucleoside triphosphate in the cytosol. Formamidopyrimidine nucleoside triphosphate 7,8-8,9-dihydrolase (EC 3.5.4.16), encoded by (peg.3033) or (peg.3652).
- 2,5-Diaminopyrimidine nucleoside triphosphate <-> 2,5-Diamino-6-(5'-triphosphoryl-3',4'-trihydroxy-2'-oxopentyl)- amino-4-oxopyrimidine in the cytosol. GTP 7,8-8,9-dihydrolase (EC 3.5.4.16), encoded by (peg.3033) or (peg.3652).
- 2,5-Diamino-6-(5'-triphosphoryl-3',4'-trihydroxy-2'-oxopentyl)- amino-4-oxopyrimidine -> H2O + 7,8-Dihydroneopterin 3'-triphosphate in the cytosol. 2-Amino-4-hydroxy-6-(erythro-1,2,3-trihydroxypropyl) (EC 3.5.4.16), encoded by (peg.3033) or (peg.3652).
- NADH + H+ + Dihydrobiopterin <-> NAD + Tetrahydrobiopterin in the cytosol. NADH:6,7-dihydropteridine oxidoreductase (EC 1.5.1.34), encoded by peg.1361.
- NADPH + H+ + Dihydrobiopterin <-> NADP + Tetrahydrobiopterin in the cytosol. NADPH:6,7-dihydropteridine oxidoreductase (EC 1.5.1.34), encoded by peg.1361.
- O2 + L-Phenylalanine + Tetrahydrobiopterin -> L-Tyrosine + 4a-Hydroxytetrahydrobiopterin in the cytosol. L-phenylalanine,tetrahydrobiopterin:oxygen (EC 1.14.16.1), encoded by peg.1278.
- 4a-Hydroxytetrahydrobiopterin <-> H2O + Dihydrobiopterin in the cytosol. 4a-hydroxytetrahydrobiopterin hydro-lyase (EC 4.2.1.96), encoded by peg.1279.

Genes: peg.3033, peg.3652, peg.1361, peg.1279, peg.1278